A KEGG organism pathway
Organism: Salmonella enterica subsp. enterica serovar Typhimurium D23580 (Prokaryotes > Bacteria > Enterobacteria > Salmonella)
Genes are placed on KEGG's reference pathway by orthology. The organism may not use every step.

Reactions
  Propenoyl-CoA <=> 3-Hydroxypropionyl-CoA. 3-Hydroxypropionyl-CoA <=> Propenoyl-CoA + H2O (R03045, EC 4.2.1.17). Catalysed by 3-hydroxyacyl-CoA dehydrogenase / enoyl-CoA hydratase / 3-hydroxybutyryl-CoA epimerase: STMMW_24101; 3-hydroxyacyl-CoA dehydrogenase / enoyl-CoA hydratase / 3-hydroxybutyryl-CoA epimerase / enoyl-CoA isomerase: STMMW_39531.
  3-Oxopropanoate => Acetyl-CoA. 3-Oxopropanoate + CoA + NAD+ <=> Acetyl-CoA + CO2 + NADH + H+ (R00705, EC 1.2.1.18, 1.2.1.27). Catalysed by malonate-semialdehyde dehydrogenase (acetylating) / methylmalonate-semialdehyde dehydrogenase: STMMW_43651.
  3-Oxopropanoate => Acetyl-CoA. 3-Oxopropanoate + CoA + NADP+ <=> Acetyl-CoA + CO2 + NADPH + H+ (R00706, EC 1.2.1.18). Catalysed by malonate-semialdehyde dehydrogenase (acetylating) / methylmalonate-semialdehyde dehydrogenase: STMMW_43651.
  Oxaloacetate + Propanoyl-CoA <=> 2-Methylcitrate. 2-Methylcitrate + CoA <=> Propanoyl-CoA + Oxaloacetate + H2O (R00931, EC 2.3.3.5). Catalysed by 2-methylcitrate synthase: STMMW_04391.
  2-Methylcitrate => (Z)-But-2-ene-1,2,3-tricarboxylate. 2-Methylcitrate <=> (Z)-But-2-ene-1,2,3-tricarboxylate + H2O (R04424, EC 4.2.1.79). Catalysed by 2-methylcitrate dehydratase: STMMW_04401.
  (Z)-But-2-ene-1,2,3-tricarboxylate <=> (2S,3R)-3-Hydroxybutane-1,2,3-tricarboxylate. (2S,3R)-3-Hydroxybutane-1,2,3-tricarboxylate <=> (Z)-But-2-ene-1,2,3-tricarboxylate + H2O (R04425, EC 4.2.1.99). Catalysed by aconitate hydratase 2 / 2-methylisocitrate dehydratase: STMMW_01641.
  (2S,3R)-3-Hydroxybutane-1,2,3-tricarboxylate <=> Succinate. (2S,3R)-3-Hydroxybutane-1,2,3-tricarboxylate <=> Pyruvate + Succinate (R00409, EC 4.1.3.30). Catalysed by methylisocitrate lyase: STMMW_04381.
  Propanoyl-CoA <=> Propionyladenylate. Propionyladenylate + CoA <=> AMP + Propanoyl-CoA (R00926, EC 6.2.1.1, 6.2.1.17). Catalysed by acetyl-CoA synthetase: STMMW_42261; propionyl-CoA synthetase: STMMW_04411.
  Propionyladenylate <=> Propanoate. ATP + Propanoate <=> Diphosphate + Propionyladenylate (R01354, EC 6.2.1.1, 6.2.1.17). Catalysed by acetyl-CoA synthetase: STMMW_42261; propionyl-CoA synthetase: STMMW_04411.
  Propanoyl phosphate <=> Propanoyl-CoA. Propanoyl-CoA + Orthophosphate <=> Propanoyl phosphate + CoA (R00921, EC 2.3.1.222, 2.3.1.8). Catalysed by phosphate acetyltransferase: STMMW_23601; phosphate propanoyltransferase: STMMW_20771.
  2-Oxobutanoate <=> Propanoyl-CoA. 2-Oxobutanoate + CoA <=> Propanoyl-CoA + Formate (R06987, EC 2.3.1.54). Catalysed by formate C-acetyltransferase: STMMW_09841, STMMW_32411.
  Enzyme N6-(dihydrolipoyl)lysine => Enzyme N6-(lipoyl)lysine. Enzyme N6-(dihydrolipoyl)lysine + NAD+ <=> Enzyme N6-(lipoyl)lysine + NADH + H+ (R07618, EC 1.8.1.4). Catalysed by dihydrolipoyl dehydrogenase: STMMW_01601.
  Propanoate <=> Propanoyl phosphate. ATP + Propanoate <=> ADP + Propanoyl phosphate (R01353, EC 2.7.2.1, 2.7.2.15). Catalysed by acetate kinase: STMMW_23591; propionate kinase: STMMW_32421; propionate kinase: STMMW_20871.
  Propenoyl-CoA => Propanoyl-CoA. Propanoyl-CoA + NADP+ <=> Propenoyl-CoA + NADPH + H+ (R00919, EC 1.3.1.-). Catalysed by acrylyl-CoA reductase (NADPH): STMMW_33741.
  beta-Alanine <=> 3-Oxopropanoate. beta-Alanine + 2-Oxoglutarate <=> 3-Oxopropanoate + L-Glutamate (R00908, EC 2.6.1.19). Catalysed by 4-aminobutyrate aminotransferase / (S)-3-amino-2-methylpropionate transaminase / 5-aminovalerate transaminase: STMMW_27591.
  Acetyl-CoA => Malonyl-CoA. ATP + Acetyl-CoA + HCO3- <=> ADP + Orthophosphate + Malonyl-CoA (R00742, EC 6.4.1.2). Catalysed by acetyl-CoA carboxylase, biotin carboxylase subunit: STMMW_33781; acetyl-CoA carboxylase carboxyl transferase subunit alpha: STMMW_02381; acetyl-CoA carboxylase carboxyl transferase subunit beta: STMMW_23881; acetyl-CoA carboxylase biotin carboxyl carrier protein: STMMW_33771.
  (S)-Methylmalonate semialdehyde => Propanoyl-CoA. (S)-Methylmalonate semialdehyde + CoA + NAD+ <=> Propanoyl-CoA + CO2 + NADH + H+ (R00935, EC 1.2.1.27). Catalysed by malonate-semialdehyde dehydrogenase (acetylating) / methylmalonate-semialdehyde dehydrogenase: STMMW_43651.
  Succinate <=> Succinyl-CoA. ATP + Succinate + CoA <=> ADP + Orthophosphate + Succinyl-CoA (R00405, EC 6.2.1.5). Catalysed by succinyl-CoA synthetase alpha subunit: STMMW_07961; succinyl-CoA synthetase beta subunit: STMMW_07951.
  Glycerone phosphate => Methylglyoxal. Glycerone phosphate <=> Methylglyoxal + Orthophosphate (R01016, EC 4.2.3.3). Catalysed by methylglyoxal synthase: STMMW_10891.
  Methylglyoxal => Hydroxyacetone. Methylglyoxal + NADPH + H+ <=> Hydroxyacetone + NADP+ (R02528, EC 1.1.1.-). Catalysed by NADP-dependent alcohol dehydrogenase: STMMW_31241.
  Hydroxyacetone => Propane-1,2-diol. Propane-1,2-diol + NAD+ <=> Hydroxyacetone + NADH + H+ (R10717, EC 1.1.1.6). Catalysed by glycerol dehydrogenase: STMMW_40741, STMMW_35181.
  Propane-1,2-diol <=> (S)-Lactaldehyde. Propane-1,2-diol + NAD+ <=> (S)-Lactaldehyde + NADH + H+ (R02257, EC 1.1.1.77). Catalysed by lactaldehyde reductase: STMMW_29361.
  (S)-Lactaldehyde <=> Methylglyoxal. (S)-Lactaldehyde + NAD+ <=> Methylglyoxal + NADH + H+ (R10715, EC 1.1.1.6). Catalysed by glycerol dehydrogenase: STMMW_40741, STMMW_35181.
  Propane-1,2-diol => Propanal. Propane-1,2-diol <=> Propanal + H2O (R02376, EC 4.2.1.28). Catalysed by propanediol dehydratase large subunit: STMMW_20711; propanediol dehydratase medium subunit: STMMW_20721; propanediol dehydratase small subunit: STMMW_20731.
  Propanal => Propane-1-ol. Propane-1-ol + NAD+ <=> Propanal + NADH + H+ (R02377, EC 1.1.1.202). Catalysed by 1-propanol dehydrogenase: STMMW_20821.
  Propanal => Propanoyl-CoA. Propanal + NAD+ + CoA <=> Propanoyl-CoA + NADH + H+ (R09097, EC 1.2.1.87). Catalysed by propionaldehyde dehydrogenase: STMMW_20811.

Compounds on the reference map, across all species
Acetyl-CoA; Succinate; Thiamin diphosphate; Malonyl-CoA; Succinyl-CoA; beta-Alanine; Propanoyl-CoA; 2-Oxobutanoate; Glycerone phosphate; Propanoate; (S)-Lactate; 3-Oxopropanoate; (S)-Lactaldehyde; Propanal; Acrylic acid; Methylglyoxal; Propane-1,2-diol; (S)-Methylmalonyl-CoA; Propynoate; Lactoyl-CoA; Propenoyl-CoA; 3-Hydroxypropanoate; (R)-Methylmalonyl-CoA; Methylmalonate; 2-Methylcitrate; beta-Alanyl-CoA; Propanoyl phosphate; (Z)-But-2-ene-1,2,3-tricarboxylate; (2S,3R)-3-Hydroxybutane-1,2,3-tricarboxylate; Hydroxyacetone; 3-Hydroxypropionyl-CoA; Propane-1-ol; Propionyladenylate; 2-Hydroxybutanoic acid; 3-Oxopropionyl-CoA; (S)-Methylmalonate semialdehyde; Enzyme N6-(lipoyl)lysine; Enzyme N6-(dihydrolipoyl)lysine; 2-(alpha-Hydroxypropyl)thiamine diphosphate; Enzyme N6-(S-propyldihydrolipoyl)lysine; 2-Methyl-trans-aconitate

The pathway described above: Propanoate metabolism - Salmonella enterica subsp. enterica serovar Typhimurium D23580
KEGG pathway sev00640
Class: Metabolism > Carbohydrate metabolism

Modules complete in this genome
  Methylcitrate cycle (M00982)

Related pathways
  Glycolysis / Gluconeogenesis; Citrate cycle (TCA cycle); Glycine, serine and threonine metabolism; Cysteine and methionine metabolism; Valine, leucine and isoleucine degradation; beta-Alanine metabolism; Pyruvate metabolism; C5-Branched dibasic acid metabolism; Pantothenate and CoA biosynthesis
